A KEGG organism pathway
Organism: Mannheimia haemolytica USDA-ARS-USMARC-183 (Prokaryotes > Bacteria > other Gammaproteobacteria > Mannheimia)
Projected from a reference pathway through KEGG orthologs, so not all of it need apply to this organism.

Reaction sequence 1:
Step 1: D-Fructose 6-phosphate => D-Glucosamine 6-phosphate. L-Glutamine + D-Fructose 6-phosphate <=> L-Glutamate + D-Glucosamine 6-phosphate (R00768, EC 2.6.1.16). Catalysed by glutamine---fructose-6-phosphate transaminase (isomerizing): glmS (D650_26060).
Step 2: D-Glucosamine 6-phosphate => alpha-D-Glucosamine 1-phosphate. alpha-D-Glucosamine 1-phosphate <=> D-Glucosamine 6-phosphate (R02060, EC 5.4.2.10). Catalysed by phosphoglucosamine mutase: D650_23630.
Step 3: alpha-D-Glucosamine 1-phosphate => N-Acetyl-alpha-D-glucosamine 1-phosphate. Acetyl-CoA + alpha-D-Glucosamine 1-phosphate <=> CoA + N-Acetyl-alpha-D-glucosamine 1-phosphate (R05332, EC 2.3.1.157). Catalysed by bifunctional UDP-N-acetylglucosamine pyrophosphorylase / glucosamine-1-phosphate N-acetyltransferase: glmU (D650_15940).
Step 4: N-Acetyl-alpha-D-glucosamine 1-phosphate => UDP-N-acetyl-alpha-D-glucosamine. UTP + N-Acetyl-alpha-D-glucosamine 1-phosphate <=> Diphosphate + UDP-N-acetyl-alpha-D-glucosamine (R00416, EC 2.7.7.23). Catalysed by bifunctional UDP-N-acetylglucosamine pyrophosphorylase / glucosamine-1-phosphate N-acetyltransferase: glmU.
Step 5: UDP-N-acetyl-alpha-D-glucosamine => UDP-N-acetyl-3-(1-carboxyvinyl)-D-glucosamine. Phosphoenolpyruvate + UDP-N-acetyl-alpha-D-glucosamine <=> UDP-N-acetyl-3-(1-carboxyvinyl)-D-glucosamine + Orthophosphate (R00660, EC 2.5.1.7). Catalysed by UDP-N-acetylglucosamine 1-carboxyvinyltransferase: murA (D650_22360).
Step 6: UDP-N-acetyl-3-(1-carboxyvinyl)-D-glucosamine => UDP-N-acetylmuramate. UDP-N-acetylmuramate + NAD+ <=> UDP-N-acetyl-3-(1-carboxyvinyl)-D-glucosamine + NADH + H+ (R03191, EC 1.3.1.98). Catalysed by UDP-N-acetylmuramate dehydrogenase: murB (D650_24930). Alternatively: UDP-N-acetylmuramate + NADP+ <=> UDP-N-acetyl-3-(1-carboxyvinyl)-D-glucosamine + NADPH + H+ (R03192, EC 1.3.1.98). Catalysed by UDP-N-acetylmuramate dehydrogenase: murB.

Reaction sequence 2:
Step 1: Sedoheptulose 7-phosphate <=> D-glycero-beta-D-manno-Heptose 7-phosphate (R05645, EC 5.3.1.28). Catalysed by D-sedoheptulose 7-phosphate isomerase: gmhA (D650_13220).
Step 2: D-glycero-beta-D-manno-Heptose 7-phosphate => D-glycero-beta-D-manno-Heptose 1,7-bisphosphate. ATP + D-glycero-beta-D-manno-Heptose 7-phosphate <=> ADP + D-glycero-beta-D-manno-Heptose 1,7-bisphosphate (R05646, EC 2.7.1.167). Catalysed by D-beta-D-heptose 7-phosphate kinase / D-beta-D-heptose 1-phosphate adenosyltransferase: D650_19080.
Step 3: D-glycero-beta-D-manno-Heptose 1,7-bisphosphate => D-glycero-beta-D-manno-Heptose 1-phosphate. D-glycero-beta-D-manno-Heptose 1,7-bisphosphate + H2O <=> D-glycero-beta-D-manno-Heptose 1-phosphate + Orthophosphate (R05647, EC 3.1.3.82). Catalysed by D-glycero-D-manno-heptose 1,7-bisphosphate phosphatase: D650_18930.
Step 4: D-glycero-beta-D-manno-Heptose 1-phosphate => ADP-D-glycero-beta-D-manno-heptose. ATP + D-glycero-beta-D-manno-Heptose 1-phosphate <=> Diphosphate + ADP-D-glycero-beta-D-manno-heptose (R05644, EC 2.7.7.70). Catalysed by D-beta-D-heptose 7-phosphate kinase / D-beta-D-heptose 1-phosphate adenosyltransferase: D650_19080.
Step 5: ADP-D-glycero-beta-D-manno-heptose <=> ADP-L-glycero-beta-D-manno-heptose (R05176, EC 5.1.3.20). Catalysed by ADP-L-glycero-D-manno-heptose 6-epimerase: D650_2020.

Reaction sequence 3:
Step 1: D-Ribulose 5-phosphate => D-Arabinose 5-phosphate. D-Arabinose 5-phosphate <=> D-Ribulose 5-phosphate (R01530, EC 5.3.1.13). Catalysed by arabinose-5-phosphate isomerase: D650_26910.
Step 2: D-Arabinose 5-phosphate => 3-Deoxy-D-manno-octulosonate 8-phosphate. 3-Deoxy-D-manno-octulosonate 8-phosphate + Orthophosphate <=> Phosphoenolpyruvate + D-Arabinose 5-phosphate + H2O (R03254, EC 2.5.1.55). Catalysed by 2-dehydro-3-deoxyphosphooctonate aldolase (KDO 8-P synthase): D650_6160.
Step 3: 3-Deoxy-D-manno-octulosonate 8-phosphate => 3-Deoxy-D-manno-octulosonate. 3-Deoxy-D-manno-octulosonate 8-phosphate + H2O <=> 3-Deoxy-D-manno-octulosonate + Orthophosphate (R03350, EC 3.1.3.45). Catalysed by 3-deoxy-D-manno-octulosonate 8-phosphate phosphatase (KDO 8-P phosphatase): D650_4520.
Step 4: 3-Deoxy-D-manno-octulosonate => CMP-3-deoxy-D-manno-octulosonate. CTP + 3-Deoxy-D-manno-octulosonate <=> Diphosphate + CMP-3-deoxy-D-manno-octulosonate (R03351, EC 2.7.7.38). Catalysed by 3-deoxy-manno-octulosonate cytidylyltransferase (CMP-KDO synthetase): D650_7040.

Reaction sequence 4:
Step 1: UDP-N-acetyl-alpha-D-glucosamine => N-Acetyl-D-mannosamine. UDP-N-acetyl-alpha-D-glucosamine + H2O <=> N-Acetyl-D-mannosamine + UDP (R00414, EC 3.2.1.183). Catalysed by UDP-N-acetylglucosamine 2-epimerase (hydrolysing): neuC (D650_8040).
Step 2: N-Acetyl-D-mannosamine => N-Acetylneuraminate. N-Acetylneuraminate + Orthophosphate <=> N-Acetyl-D-mannosamine + Phosphoenolpyruvate + H2O (R01804, EC 2.5.1.56). Catalysed by N-acetylneuraminate synthase: neuB (D650_8020).
Step 3: N-Acetylneuraminate <=> CMP-N-acetylneuraminate. CTP + N-Acetylneuraminate <=> Diphosphate + CMP-N-acetylneuraminate (R01117, EC 2.7.7.43). Catalysed by N-acylneuraminate cytidylyltransferase: D650_8030.

Reaction sequence 5:
Step 1: alpha-D-Galactose => alpha-D-Galactose 1-phosphate. ATP + alpha-D-Galactose <=> ADP + alpha-D-Galactose 1-phosphate (R01092, EC 2.7.1.6). Catalysed by galactokinase: D650_20450.
Step 2: alpha-D-Galactose 1-phosphate => UDP-alpha-D-galactose. UDP-glucose + alpha-D-Galactose 1-phosphate <=> D-Glucose 1-phosphate + UDP-alpha-D-galactose (R00955, EC 2.7.7.12). Catalysed by UDPglucose--hexose-1-phosphate uridylyltransferase: D650_20440.

Reaction sequence 6:
Step 1: UDP-N-acetyl-alpha-D-glucosamine <=> UDP-N-acetyl-D-mannosamine (R00420, EC 5.1.3.14). Catalysed by UDP-N-acetylglucosamine 2-epimerase (non-hydrolysing): D650_730.
Step 2: UDP-N-acetyl-D-mannosamine => UDP-N-acetyl-D-mannosaminouronate. UDP-N-acetyl-D-mannosamine + 2 NAD+ + H2O <=> UDP-N-acetyl-D-mannosaminouronate + 2 NADH + 2 H+ (R03317, EC 1.1.1.336). Catalysed by UDP-N-acetyl-D-mannosaminuronic acid dehydrogenase: D650_2500, D650_720.

Reaction sequence 7 (genes listed for only part of it):
Step 1: Sedoheptulose 7-phosphate <=> D-glycero-alpha-D-manno-Heptose 7-phosphate (R09769, EC 5.3.1.28). Catalysed by D-sedoheptulose 7-phosphate isomerase: gmhA.
Step 2: D-glycero-alpha-D-manno-Heptose 7-phosphate => D-glycero-alpha-D-manno-Heptose 1,7-bisphosphate. Reaction R09770. No gene is listed for this step.
Step 3: D-glycero-alpha-D-manno-Heptose 1,7-bisphosphate => D-glycero-alpha-D-manno-Heptose 1-phosphate. D-glycero-alpha-D-manno-Heptose 1,7-bisphosphate + H2O <=> D-glycero-alpha-D-manno-Heptose 1-phosphate + Orthophosphate (R09771, EC 3.1.3.83). Catalysed by D-glycero-D-manno-heptose 1,7-bisphosphate phosphatase: D650_18930.
Step 4: D-glycero-alpha-D-manno-Heptose 1-phosphate => GDP-D-glycero-alpha-D-manno-heptose. Reaction R09772. No gene is listed for this step.

Reaction sequence 8 (genes listed for only part of it):
Step 1: D-Glucose 1-phosphate => dTDP-glucose. Reaction R02328. No gene is listed for this step.
Step 2: dTDP-glucose => dTDP-4-oxo-6-deoxy-D-glucose. dTDP-glucose <=> dTDP-4-oxo-6-deoxy-D-glucose + H2O (R06513, EC 4.2.1.46). Catalysed by dTDP-glucose 4,6-dehydratase: rfbB (D650_23780).
Step 3: dTDP-4-oxo-6-deoxy-D-glucose => dTDP-4-amino-4,6-dideoxy-D-galactose. Reaction R04438. No gene is listed for this step.
Step 4: dTDP-4-amino-4,6-dideoxy-D-galactose => dTDP-4-acetamido-4,6-dideoxy-alpha-D-galactose. Acetyl-CoA + dTDP-4-amino-4,6-dideoxy-D-galactose <=> CoA + dTDP-4-acetamido-4,6-dideoxy-alpha-D-galactose (R10142, EC 2.3.1.210). Catalysed by dTDP-4-amino-4,6-dideoxy-D-galactose acyltransferase: D650_2510.

Further reactions:
- N-Acetyl-D-mannosamine 6-phosphate => N-Acetylneuraminate 9-phosphate. N-Acetylneuraminate 9-phosphate + Orthophosphate <=> N-Acetyl-D-mannosamine 6-phosphate + Phosphoenolpyruvate + H2O (R04435, EC 2.5.1.56). Catalysed by N-acetylneuraminate synthase: neuB.
- D-Mannose 6-phosphate <=> D-Mannose 1-phosphate (R01818, EC 5.4.2.8). Catalysed by phosphomannomutase: D650_770.
- 1,6-Anhydro-N-acetyl-beta-muramate => N-Acetylmuramic acid 6-phosphate. ATP + 1,6-Anhydro-N-acetyl-beta-muramate + H2O <=> ADP + N-Acetylmuramic acid 6-phosphate (R12755, EC 2.7.1.170). Catalysed by anhydro-N-acetylmuramic acid kinase: D650_18900.
- D-Glucose 1-phosphate => UDP-glucose. UTP + D-Glucose 1-phosphate <=> Diphosphate + UDP-glucose (R00289, EC 2.7.7.9). Catalysed by UTP--glucose-1-phosphate uridylyltransferase: galU (D650_12510).
- UDP-glucose <=> UDP-alpha-D-galactose (R00291, EC 5.1.3.2). Catalysed by UDP-glucose 4-epimerase: galE (D650_21410).
- D-Glucose 1-phosphate => ADP-glucose. ATP + D-Glucose 1-phosphate <=> Diphosphate + ADP-glucose (R00948, EC 2.7.7.27). Catalysed by glucose-1-phosphate adenylyltransferase: glgC (D650_17300).
- alpha-D-Glucose 6-phosphate <=> D-Fructose 6-phosphate (R13199, EC 5.3.1.9). Catalysed by glucose-6-phosphate isomerase: D650_7850.
- D-Fructose => D-Fructose 6-phosphate. ATP + D-Fructose <=> ADP + D-Fructose 6-phosphate (R00760, EC 2.7.1.4). Catalysed by fructokinase: D650_23980.

The pathway described above: Biosynthesis of nucleotide sugars - Mannheimia haemolytica USDA-ARS-USMARC-183
KEGG pathway mhq01250
Class: Pathway map

Modules complete in this genome:
- CMP-KDO biosynthesis, ribulose-5P => CMP-KDO (M00063)
- ADP-LDmanHep biosynthesis, sedoheptulose-7P => ADP-LDmanHep (M00064)
- UDP-Gal biosynthesis, Gal => UDP-Gal (M00554)
- CMP-Neu5Ac biosynthesis, bacteria, UDP-GlcNAc => CMP-Neu5Ac (M00922)
- UDP-GlcNAc biosynthesis, prokaryotes, Fru-6P => UDP-GlcNAc (M00909)
- UDP-MurNAc biosynthesis, Fru-6P => UDP-MurNAc (M00995)
- UDP-ManNAcA biosynthesis, UDP-GlcNAc => UDP-ManNAcA (M01014)
